A KEGG organism pathway
Organism: Staphylococcus auricularis (Prokaryotes > Bacteria > Bacilli > Staphylococcus)
Derived from the reference map by orthology, which does not show that the pathway is active here.

## Reaction sequence 1
Step 1: Pyruvate => (S)-2-Acetolactate. (S)-2-Acetolactate + CO2 <=> 2 Pyruvate (R00226, EC 2.2.1.6). Catalysed by acetolactate synthase I/II/III large subunit: ilvB (I6G39_03725); acetolactate synthase I/III small subunit: ilvN (I6G39_03720).
Step 2: (S)-2-Acetolactate <=> 3-Hydroxy-3-methyl-2-oxobutanoic acid (R05071, EC 1.1.1.86). Catalysed by ketol-acid reductoisomerase: ilvC (I6G39_03715).
Step 3: 3-Hydroxy-3-methyl-2-oxobutanoic acid => (R)-2,3-Dihydroxy-3-methylbutanoate. (R)-2,3-Dihydroxy-3-methylbutanoate + NADP+ <=> 3-Hydroxy-3-methyl-2-oxobutanoic acid + NADPH + H+ (R04440, EC 1.1.1.86). Catalysed by ketol-acid reductoisomerase: ilvC.
- Alternative to steps 2-3: (S)-2-Acetolactate => (R)-2,3-Dihydroxy-3-methylbutanoate. (R)-2,3-Dihydroxy-3-methylbutanoate + NADP+ <=> (S)-2-Acetolactate + NADPH + H+ (R04439, EC 1.1.1.86). Catalysed by ketol-acid reductoisomerase: ilvC.
Step 4: (R)-2,3-Dihydroxy-3-methylbutanoate => 3-Methyl-2-oxobutanoic acid. (R)-2,3-Dihydroxy-3-methylbutanoate <=> 3-Methyl-2-oxobutanoic acid + H2O (R04441, EC 4.2.1.9). Catalysed by dihydroxy-acid dehydratase: ilvD (I6G39_03730).
Step 5: 3-Methyl-2-oxobutanoic acid <=> L-Valine. L-Valine + 2-Oxoglutarate <=> 3-Methyl-2-oxobutanoic acid + L-Glutamate (R01214, EC 2.6.1.42). Catalysed by branched-chain amino acid aminotransferase: I6G39_01850.
Step 6: New starting compound: 2-Oxobutanoate => (S)-2-Aceto-2-hydroxybutanoate. Pyruvate + 2-Oxobutanoate <=> (S)-2-Aceto-2-hydroxybutanoate + CO2 (R08648, EC 2.2.1.6). Catalysed by acetolactate synthase I/II/III large subunit: ilvB; acetolactate synthase I/III small subunit: ilvN.
Step 7: (S)-2-Aceto-2-hydroxybutanoate <=> (R)-3-Hydroxy-3-methyl-2-oxopentanoate (R05069, EC 1.1.1.86). Catalysed by ketol-acid reductoisomerase: ilvC.
Step 8: (R)-3-Hydroxy-3-methyl-2-oxopentanoate => (R)-2,3-Dihydroxy-3-methylpentanoate. (R)-2,3-Dihydroxy-3-methylpentanoate + NADP+ <=> (R)-3-Hydroxy-3-methyl-2-oxopentanoate + NADPH + H+ (R05068, EC 1.1.1.86). Catalysed by ketol-acid reductoisomerase: ilvC.
Step 9: (R)-2,3-Dihydroxy-3-methylpentanoate => (S)-3-Methyl-2-oxopentanoic acid. (R)-2,3-Dihydroxy-3-methylpentanoate <=> (S)-3-Methyl-2-oxopentanoic acid + H2O (R05070, EC 4.2.1.9). Catalysed by dihydroxy-acid dehydratase: ilvD.
Step 10: (S)-3-Methyl-2-oxopentanoic acid <=> L-Isoleucine. L-Isoleucine + 2-Oxoglutarate <=> (S)-3-Methyl-2-oxopentanoic acid + L-Glutamate (R02199, EC 2.6.1.42). Catalysed by branched-chain amino acid aminotransferase: I6G39_01850.

## Reaction sequence 2 (genes listed for only part of it)
Step 1: L-Aspartate => 4-Phospho-L-aspartate. ATP + L-Aspartate <=> ADP + 4-Phospho-L-aspartate (R00480, EC 2.7.2.4). Catalysed by aspartate kinase: I6G39_06830.
Step 2: 4-Phospho-L-aspartate => L-Aspartate 4-semialdehyde. L-Aspartate 4-semialdehyde + Orthophosphate + NADP+ <=> 4-Phospho-L-aspartate + NADPH + H+ (R02291, EC 1.2.1.11). Catalysed by aspartate-semialdehyde dehydrogenase: I6G39_06550.
Step 3: L-Aspartate 4-semialdehyde => L-Homoserine. L-Homoserine + NAD+ <=> L-Aspartate 4-semialdehyde + NADH + H+ (R01773, EC 1.1.1.3). Catalysed by homoserine dehydrogenase: I6G39_06825. Alternatively: L-Homoserine + NADP+ <=> L-Aspartate 4-semialdehyde + NADPH + H+ (R01775, EC 1.1.1.3). Catalysed by homoserine dehydrogenase: I6G39_06825.
Step 4: L-Homoserine => O-Succinyl-L-homoserine. Succinyl-CoA + L-Homoserine <=> CoA + O-Succinyl-L-homoserine (R01777, EC 2.3.1.46). Catalysed by homoserine O-acetyltransferase/O-succinyltransferase: I6G39_00560.
Step 5: O-Succinyl-L-homoserine => L-Cystathionine. O-Succinyl-L-homoserine + L-Cysteine <=> L-Cystathionine + Succinate (R03260, EC 2.5.1.48). Catalysed by cystathionine gamma-synthase: I6G39_00755.
Step 6: From the product of step 3: L-Homoserine => O-Phospho-L-homoserine. ATP + L-Homoserine <=> ADP + O-Phospho-L-homoserine (R01771, EC 2.7.1.39). Catalysed by homoserine kinase: I6G39_06815.
Step 7: O-Phospho-L-homoserine => L-Cystathionine. Reaction R13363. No gene is listed for this step.
Step 8: L-Cystathionine => L-Homocysteine. L-Cystathionine + H2O <=> L-Homocysteine + Ammonia + Pyruvate (R01286, EC 4.4.1.13). Catalysed by cysteine-S-conjugate beta-lyase: I6G39_00750.
Step 9: L-Homocysteine => L-Methionine. 5-Methyltetrahydrofolate + L-Homocysteine <=> Tetrahydrofolate + L-Methionine (R00946, EC 2.1.1.13). Catalysed by methionine synthase / methylenetetrahydrofolate reductase (NADH): I6G39_00745. Alternatively: 5-Methyltetrahydropteroyltri-L-glutamate + L-Homocysteine <=> Tetrahydropteroyltri-L-glutamate + L-Methionine (R04405, EC 2.1.1.14). Catalysed by 5-methyltetrahydropteroyltriglutamate--homocysteine methyltransferase: metE (I6G39_00740).

## Reaction sequence 3
Step 1: Phosphoenolpyruvate + D-Erythrose 4-phosphate => 2-Dehydro-3-deoxy-D-arabino-heptonate 7-phosphate. Phosphoenolpyruvate + D-Erythrose 4-phosphate + H2O <=> 2-Dehydro-3-deoxy-D-arabino-heptonate 7-phosphate + Orthophosphate (R01826, EC 2.5.1.54). Catalysed by 3-deoxy-7-phosphoheptulonate synthase / chorismate mutase: I6G39_04965.
Step 2: 2-Dehydro-3-deoxy-D-arabino-heptonate 7-phosphate => 3-Dehydroquinate. 2-Dehydro-3-deoxy-D-arabino-heptonate 7-phosphate <=> 3-Dehydroquinate + Orthophosphate (R03083, EC 4.2.3.4). Catalysed by 3-dehydroquinate synthase: I6G39_06210.
Step 3: 3-Dehydroquinate => 3-Dehydroshikimate. 3-Dehydroquinate <=> 3-Dehydroshikimate + H2O (R03084, EC 4.2.1.10). Catalysed by 3-dehydroquinate dehydratase I: I6G39_08780.
Step 4: 3-Dehydroshikimate => Shikimate. Shikimate + NADP+ <=> 3-Dehydroshikimate + NADPH + H+ (R02413, EC 1.1.1.25). Catalysed by shikimate dehydrogenase: aroE (I6G39_05585).
Step 5: Shikimate => Shikimate 3-phosphate. ATP + Shikimate <=> ADP + Shikimate 3-phosphate (R02412, EC 2.7.1.71). Catalysed by shikimate kinase: I6G39_05865.
Step 6: Shikimate 3-phosphate => 5-O-(1-Carboxyvinyl)-3-phosphoshikimate. Phosphoenolpyruvate + Shikimate 3-phosphate <=> Orthophosphate + 5-O-(1-Carboxyvinyl)-3-phosphoshikimate (R03460, EC 2.5.1.19). Catalysed by 3-phosphoshikimate 1-carboxyvinyltransferase: aroA (I6G39_06215).
Step 7: 5-O-(1-Carboxyvinyl)-3-phosphoshikimate => Chorismate. 5-O-(1-Carboxyvinyl)-3-phosphoshikimate <=> Chorismate + Orthophosphate (R01714, EC 4.2.3.5). Catalysed by chorismate synthase: aroC (I6G39_06205).

## Reaction sequence 4
Step 1: D-Fructose 6-phosphate + D-Glyceraldehyde 3-phosphate <=> D-Erythrose 4-phosphate + D-Xylulose 5-phosphate (R01067, EC 2.2.1.1). Catalysed by transketolase: tkt (I6G39_06760).
Step 2: D-Erythrose 4-phosphate + D-Fructose 6-phosphate <=> Sedoheptulose 7-phosphate + D-Glyceraldehyde 3-phosphate. Sedoheptulose 7-phosphate + D-Glyceraldehyde 3-phosphate <=> D-Erythrose 4-phosphate + D-Fructose 6-phosphate (R08575, EC 2.2.1.2). Catalysed by transaldolase: I6G39_04770.
Step 3: Sedoheptulose 7-phosphate + D-Glyceraldehyde 3-phosphate <=> D-Ribose 5-phosphate + D-Xylulose 5-phosphate (R01641, EC 2.2.1.1). Catalysed by transketolase: tkt.
Step 4: D-Xylulose 5-phosphate <=> D-Ribulose 5-phosphate. D-Ribulose 5-phosphate <=> D-Xylulose 5-phosphate (R01529, EC 5.1.3.1). Catalysed by ribulose-phosphate 3-epimerase: I6G39_07315.
Step 5: D-Ribulose 5-phosphate <=> D-Ribose 5-phosphate. D-Ribose 5-phosphate <=> D-Ribulose 5-phosphate (R01056, EC 5.3.1.6). Catalysed by ribose 5-phosphate isomerase A: rpiA (I6G39_02490).

## Reaction sequence 5
Step 1: D-Ribulose 5-phosphate + Formaldehyde <=> D-arabino-Hex-3-ulose 6-phosphate (R05338, EC 4.1.2.43). Catalysed by 3-hexulose-6-phosphate synthase: hxlA (I6G39_01920).
Step 2: D-arabino-Hex-3-ulose 6-phosphate <=> D-Fructose 6-phosphate (R05339, EC 5.3.1.27). Catalysed by 6-phospho-3-hexuloisomerase: hxlB (I6G39_01925).
Step 3: D-Fructose 6-phosphate <=> D-Fructose 1,6-bisphosphate. ATP + D-Fructose 6-phosphate <=> ADP + D-Fructose 1,6-bisphosphate (R00756, EC 2.7.1.11). Catalysed by 6-phosphofructokinase 1: pfkA (I6G39_05150).
Step 4: D-Fructose 1,6-bisphosphate <=> D-Glyceraldehyde 3-phosphate. D-Fructose 1,6-bisphosphate <=> Glycerone phosphate + D-Glyceraldehyde 3-phosphate (R01068, EC 4.1.2.13). Catalysed by fructose-bisphosphate aldolase, class I: I6G39_10200; fructose-bisphosphate aldolase, class II: I6G39_03375.

## Reaction sequence 6
Step 1: Oxaloacetate + Acetyl-CoA => Citrate. Citrate + CoA <=> Acetyl-CoA + H2O + Oxaloacetate (R00351, EC 2.3.3.5). Catalysed by 2-methylcitrate synthase: I6G39_05165.
Step 2: Citrate => Isocitrate. Citrate <=> cis-Aconitate + H2O (R01325, EC 4.2.1.3). Catalysed by aconitate hydratase A / 2-methylisocitrate dehydratase: acnA (I6G39_06685). Then: Isocitrate <=> cis-Aconitate + H2O (R01900, EC 4.2.1.3). Catalysed by aconitate hydratase A / 2-methylisocitrate dehydratase: acnA. Alternatively: Citrate <=> Isocitrate (R01324, EC 4.2.1.3). Catalysed by aconitate hydratase A / 2-methylisocitrate dehydratase: acnA.
Step 3: Isocitrate => 2-Oxoglutarate. Isocitrate + NADP+ <=> Oxalosuccinate + NADPH + H+ (R01899, EC 1.1.1.42). Catalysed by isocitrate dehydrogenase: icd (I6G39_05170). Then: Oxalosuccinate <=> 2-Oxoglutarate + CO2 (R00268, EC 1.1.1.42). Catalysed by isocitrate dehydrogenase: icd. Alternatively: Isocitrate + NADP+ <=> 2-Oxoglutarate + CO2 + NADPH + H+ (R00267, EC 1.1.1.42). Catalysed by isocitrate dehydrogenase: icd.

## Reaction sequence 7
Step 1: L-Serine => O-Acetyl-L-serine. L-Serine + Acetyl-CoA <=> O-Acetyl-L-serine + CoA (R00586, EC 2.3.1.30). Catalysed by serine O-acetyltransferase: cysE (I6G39_01700).
Step 2: O-Acetyl-L-serine + Hydrogen sulfide => L-Cysteine. O-Acetyl-L-serine + Hydrogen sulfide <=> L-Cysteine + Acetate (R00897, EC 2.5.1.47). Catalysed by cysteine synthase: cysK (I6G39_01545).

## Reaction sequence 8 (genes listed for only part of it)
Step 1: L-Aspartate => 4-Phospho-L-aspartate. Reaction R00480 (I6G39_06830), as in step 1 of reaction sequence 2.
Step 2: 4-Phospho-L-aspartate => L-Aspartate 4-semialdehyde. Reaction R02291 (I6G39_06550), as in step 2 of reaction sequence 2.
Step 3: L-Aspartate 4-semialdehyde => (2S,4S)-4-Hydroxy-2,3,4,5-tetrahydrodipicolinate. L-Aspartate 4-semialdehyde + Pyruvate <=> (2S,4S)-4-Hydroxy-2,3,4,5-tetrahydrodipicolinate + H2O (R10147, EC 4.3.3.7). Catalysed by 4-hydroxy-tetrahydrodipicolinate synthase: I6G39_06545.
Step 4: (2S,4S)-4-Hydroxy-2,3,4,5-tetrahydrodipicolinate => 2,3,4,5-Tetrahydrodipicolinate. 2,3,4,5-Tetrahydrodipicolinate + NAD+ + H2O <=> (2S,4S)-4-Hydroxy-2,3,4,5-tetrahydrodipicolinate + NADH + H+ (R04198, EC 1.17.1.8). Catalysed by 4-hydroxy-tetrahydrodipicolinate reductase: I6G39_06540. Alternatively: 2,3,4,5-Tetrahydrodipicolinate + NADP+ + H2O <=> (2S,4S)-4-Hydroxy-2,3,4,5-tetrahydrodipicolinate + NADPH + H+ (R04199, EC 1.17.1.8). Catalysed by 4-hydroxy-tetrahydrodipicolinate reductase: I6G39_06540.
Step 5: 2,3,4,5-Tetrahydrodipicolinate => N-Acetyl-L-2-amino-6-oxopimelate. 2,3,4,5-Tetrahydrodipicolinate + Acetyl-CoA + H2O <=> N-Acetyl-L-2-amino-6-oxopimelate + CoA (R04364, EC 2.3.1.89). Catalysed by tetrahydrodipicolinate N-acetyltransferase: dapD (I6G39_06535).
Step 6: N-Acetyl-L-2-amino-6-oxopimelate => N6-Acetyl-LL-2,6-diaminoheptanedioate. N6-Acetyl-LL-2,6-diaminoheptanedioate + 2-Oxoglutarate <=> N-Acetyl-L-2-amino-6-oxopimelate + L-Glutamate (R04467, EC 2.6.1.-). Catalysed by aminotransferase: I6G39_08065.
Step 7: N6-Acetyl-LL-2,6-diaminoheptanedioate => LL-2,6-Diaminoheptanedioate. Reaction R02733. No gene is listed for this step.
Step 8: LL-2,6-Diaminoheptanedioate => meso-2,6-Diaminoheptanedioate. Reaction R02735. No gene is listed for this step.
Step 9: meso-2,6-Diaminoheptanedioate => L-Lysine. meso-2,6-Diaminoheptanedioate <=> L-Lysine + CO2 (R00451, EC 4.1.1.20). Catalysed by diaminopimelate decarboxylase: lysA (I6G39_06520).

## Reaction sequence 9 (genes listed for only part of it)
Step 1: Glycerone phosphate <=> D-Glyceraldehyde 3-phosphate. Reaction R01015. No gene is listed for this step.
Step 2: D-Glyceraldehyde 3-phosphate <=> 3-Phospho-D-glyceroyl phosphate. D-Glyceraldehyde 3-phosphate + Orthophosphate + NAD+ <=> 3-Phospho-D-glyceroyl phosphate + NADH + H+ (R01061, EC 1.2.1.12, 1.2.1.59). Catalysed by glyceraldehyde 3-phosphate dehydrogenase (phosphorylating): gap (I6G39_08910); glyceraldehyde-3-phosphate dehydrogenase (NAD(P)+) (phosphorylating): I6G39_05200. Alternatively: D-Glyceraldehyde 3-phosphate + Orthophosphate + NADP+ <=> 3-Phospho-D-glyceroyl phosphate + NADPH + H+ (R01063, EC 1.2.1.59). Catalysed by glyceraldehyde-3-phosphate dehydrogenase (NAD(P)+) (phosphorylating): I6G39_05200.
Step 3: 3-Phospho-D-glyceroyl phosphate <=> 3-Phospho-D-glycerate. Reaction R01512. No gene is listed for this step.
Step 4: 3-Phospho-D-glycerate <=> 2-Phospho-D-glycerate. 2-Phospho-D-glycerate <=> 3-Phospho-D-glycerate (R01518, EC 5.4.2.11, 5.4.2.12). Catalysed by 2,3-bisphosphoglycerate-dependent phosphoglycerate mutase: I6G39_02275; 2,3-bisphosphoglycerate-independent phosphoglycerate mutase: I6G39_08900.
Step 5: 2-Phospho-D-glycerate <=> Phosphoenolpyruvate. 2-Phospho-D-glycerate <=> Phosphoenolpyruvate + H2O (R00658, EC 4.2.1.11). Catalysed by enolase 1/2/3: eno (I6G39_08895).
Step 6: Phosphoenolpyruvate => Pyruvate. ATP + Pyruvate <=> ADP + Phosphoenolpyruvate (R00200, EC 2.7.1.40). Catalysed by pyruvate kinase: pyk (I6G39_05155).

## Reaction sequence 10 (genes listed for only part of it)
Step 1: L-Methionine => S-Adenosyl-L-methionine. Orthophosphate + Diphosphate + S-Adenosyl-L-methionine <=> ATP + L-Methionine + H2O (R00177, EC 2.5.1.6). Catalysed by S-adenosylmethionine synthetase: I6G39_04740.
Step 2: S-Adenosyl-L-methionine => S-Adenosyl-L-homocysteine. Reaction R10404. No gene is listed for this step.
Step 3: S-Adenosyl-L-homocysteine => S-Ribosyl-L-homocysteine. S-Adenosyl-L-homocysteine + H2O <=> S-Ribosyl-L-homocysteine + Adenine (R00194, EC 3.2.2.9). Catalysed by adenosylhomocysteine nucleosidase: I6G39_05570.
Step 4: S-Ribosyl-L-homocysteine => L-Homocysteine. S-Ribosyl-L-homocysteine <=> (S)-4,5-Dihydroxypentane-2,3-dione + L-Homocysteine (R01291, EC 4.4.1.21). Catalysed by S-ribosylhomocysteine lyase: I6G39_03335.
Step 5: L-Homocysteine => L-Cystathionine. O-Acetyl-L-serine + L-Homocysteine <=> L-Cystathionine + Acetate (R10305, EC 2.5.1.134). Catalysed by cystathionine beta-synthase (O-acetyl-L-serine): I6G39_10120.
Step 6: L-Cystathionine => L-Cysteine. L-Cystathionine + H2O <=> L-Cysteine + Ammonia + 2-Oxobutanoate (R01001, EC 4.4.1.1). Catalysed by cystathionine gamma-lyase / homocysteine desulfhydrase: I6G39_10115.

## Reaction sequence 11
Step 1: Chorismate <=> Prephenate (R01715, EC 5.4.99.5). Catalysed by chorismate mutase: I6G39_05380; 3-deoxy-7-phosphoheptulonate synthase / chorismate mutase: I6G39_04965.
Step 2: Prephenate => Phenylpyruvate. Prephenate <=> Phenylpyruvate + H2O + CO2 (R01373, EC 4.2.1.51). Catalysed by prephenate dehydratase: I6G39_03950.
Step 3: Phenylpyruvate => L-Phenylalanine. L-Phenylalanine + 2-Oxoglutarate <=> Phenylpyruvate + L-Glutamate (R00694, EC 2.6.1.9). Catalysed by histidinol-phosphate aminotransferase: hisC (I6G39_09155).

## Reaction sequence 12 (genes listed for only part of it)
Step 1: Pyruvate => (R)-2-Methylmalate. Reaction R07399. No gene is listed for this step.
Step 2: (R)-2-Methylmalate => 2-Methylmaleate. (R)-2-Methylmalate <=> 2-Methylmaleate + H2O (R03896, EC 4.2.1.35). Catalysed by 3-isopropylmalate/(R)-2-methylmalate dehydratase large subunit: leuC (I6G39_03700); 3-isopropylmalate/(R)-2-methylmalate dehydratase small subunit: leuD (I6G39_03695).
Step 3: 2-Methylmaleate => D-erythro-3-Methylmalate. 2-Methylmaleate + H2O <=> D-erythro-3-Methylmalate (R03898, EC 4.2.1.35). Catalysed by 3-isopropylmalate/(R)-2-methylmalate dehydratase large subunit: leuC; 3-isopropylmalate/(R)-2-methylmalate dehydratase small subunit: leuD.
Step 4: D-erythro-3-Methylmalate => 2-Oxobutanoate. 2-Oxobutanoate + CO2 + NADH + H+ <=> D-erythro-3-Methylmalate + NAD+ (R00994, EC 1.1.1.85). Catalysed by 3-isopropylmalate dehydrogenase: leuB (I6G39_03705).

## Further reactions
- N-Succinyl-LL-2,6-diaminoheptanedioate => LL-2,6-Diaminoheptanedioate. N-Succinyl-LL-2,6-diaminoheptanedioate + H2O <=> Succinate + LL-2,6-Diaminoheptanedioate (R02734, EC 3.5.1.18). Catalysed by succinyl-diaminopimelate desuccinylase: pepV (I6G39_04895), I6G39_09640.
- Indoleglycerol phosphate => L-Tryptophan. L-Serine + Indoleglycerol phosphate <=> L-Tryptophan + D-Glyceraldehyde 3-phosphate + H2O (R02722, EC 4.2.1.20). Catalysed by tryptophan synthase beta chain: trpB (I6G39_09990).
- Carbamoyl phosphate + L-Ornithine => L-Citrulline. Carbamoyl phosphate + L-Ornithine <=> Orthophosphate + L-Citrulline (R01398, EC 2.1.3.3). Catalysed by ornithine carbamoyltransferase: argF (I6G39_06730).
- L-Arginine => L-Ornithine + Urea. L-Arginine + H2O <=> L-Ornithine + Urea (R00551, EC 3.5.3.1). Catalysed by arginase: rocF (I6G39_03220).
- O-Phospho-L-homoserine => L-Threonine. O-Phospho-L-homoserine + H2O <=> L-Threonine + Orthophosphate (R01466, EC 4.2.3.1). Catalysed by threonine synthase: I6G39_06820.
- (S)-1-Pyrroline-5-carboxylate => L-Proline. L-Proline + NADP+ <=> (S)-1-Pyrroline-5-carboxylate + NADPH + H+ (R01251, EC 1.5.1.2). Catalysed by pyrroline-5-carboxylate reductase: proC (I6G39_06025).
- 3-Phospho-D-glycerate <=> 3-Phosphonooxypyruvate. 3-Phospho-D-glycerate + NAD+ <=> 3-Phosphonooxypyruvate + NADH + H+ (R01513, EC 1.1.1.95). Catalysed by D-3-phosphoglycerate dehydrogenase / 2-oxoglutarate reductase: I6G39_05025.
- 3-(4-Hydroxyphenyl)pyruvate => L-Tyrosine. L-Tyrosine + 2-Oxoglutarate <=> 3-(4-Hydroxyphenyl)pyruvate + L-Glutamate (R00734, EC 2.6.1.9). Catalysed by histidinol-phosphate aminotransferase: hisC.
- L-Arogenate => L-Phenylalanine. L-Arogenate <=> L-Phenylalanine + H2O + CO2 (R00691, EC 4.2.1.51). Catalysed by prephenate dehydratase: I6G39_03950.
- D-Ribose 5-phosphate => 5-Phospho-alpha-D-ribose 1-diphosphate. ATP + D-Ribose 5-phosphate <=> AMP + 5-Phospho-alpha-D-ribose 1-diphosphate (R01049, EC 2.7.6.1). Catalysed by ribose-phosphate pyrophosphokinase: I6G39_01480.
- 3-(Imidazol-4-yl)-2-oxopropyl phosphate => L-Histidinol phosphate. L-Histidinol phosphate + 2-Oxoglutarate <=> 3-(Imidazol-4-yl)-2-oxopropyl phosphate + L-Glutamate (R03243, EC 2.6.1.9). Catalysed by histidinol-phosphate aminotransferase: hisC.
- Pyruvate => Oxaloacetate. ATP + Pyruvate + HCO3- <=> ADP + Orthophosphate + Oxaloacetate (R00344, EC 6.4.1.1). Catalysed by pyruvate carboxylase: I6G39_07700.
- 3-Methyl-2-oxobutanoic acid => alpha-Isopropylmalate. alpha-Isopropylmalate + CoA <=> Acetyl-CoA + 3-Methyl-2-oxobutanoic acid + H2O (R01213, EC 2.3.3.13). Catalysed by 2-isopropylmalate synthase: I6G39_03710.
- alpha-Isopropylmalate => (2R,3S)-3-Isopropylmalate. (2R,3S)-3-Isopropylmalate <=> alpha-Isopropylmalate (R10170, EC 4.2.1.33). Catalysed by 3-isopropylmalate/(R)-2-methylmalate dehydratase large subunit: leuC; 3-isopropylmalate/(R)-2-methylmalate dehydratase small subunit: leuD.
- (2R,3S)-3-Isopropylmalate => 4-Methyl-2-oxopentanoate. (2R,3S)-3-Isopropylmalate + NAD+ <=> 4-Methyl-2-oxopentanoate + CO2 + NADH + H+ (R10052, EC 1.1.1.85). Catalysed by 3-isopropylmalate dehydrogenase: leuB.
- L-Glutamate => L-Glutamine. ATP + L-Glutamate + Ammonia <=> ADP + Orthophosphate + L-Glutamine (R00253, EC 6.3.1.2). Catalysed by glutamine synthetase: glnA (I6G39_06860).
- Glycine <=> L-Serine. 5,10-Methylenetetrahydrofolate + Glycine + H2O <=> Tetrahydrofolate + L-Serine (R00945, EC 2.1.2.1). Catalysed by glycine hydroxymethyltransferase: I6G39_03435.
- L-Serine => Pyruvate. L-Serine <=> Pyruvate + Ammonia (R00220, EC 4.3.1.17). Catalysed by L-serine dehydratase: sdaAA (I6G39_07285), sdaAB (I6G39_07290), sdaAA (I6G39_09750), sdaAB (I6G39_09755).
- (S)-1-Pyrroline-5-carboxylate => L-Proline. L-Proline + NAD+ <=> (S)-1-Pyrroline-5-carboxylate + NADH + H+ (R01248, EC 1.5.1.2). Catalysed by pyrroline-5-carboxylate reductase: proC.
- O-Phospho-L-serine => L-Cysteine. O-Phospho-L-serine + Hydrogen sulfide <=> L-Cysteine + Orthophosphate (R07274, EC 2.5.1.47). Catalysed by cysteine synthase: cysK.
- L-Leucine <=> 4-Methyl-2-oxopentanoate. L-Leucine + 2-Oxoglutarate <=> 4-Methyl-2-oxopentanoate + L-Glutamate (R01090, EC 2.6.1.42). Catalysed by branched-chain amino acid aminotransferase: I6G39_01850.

Name of this pathway: Biosynthesis of amino acids - Staphylococcus auricularis
KEGG pathway saul01230
Class: Pathway map

This map presents a modular architecture of the biosynthesis pathways of twenty amino acids, which may be viewed as consisting of the core part and its extensions. The core part is the KEGG module for conversion of three-carbon compounds from glyceraldehyde-3P to pyruvate, together with the pathways around serine and glycine. This KEGG module is the most conserved one in the KEGG MODULE database and is found in almost all the completely sequenced genomes. The extensions are the pathways containing the reaction modules RM001, RM033, RM032, and RM002 for biosynthesis of branched-chain amino acids (left) and basic amino acids (bottom), and the pathways for biosynthesis of histidine and aromatic amino acids (top right). It is interesting to note that the so-called essential amino acids that cannot be synthesized in human and other organisms generally appear in these extensions. Furthermore, the bottom extension of basic amino acids appears to be most divergent containing multiple pathways for lysine biosynthesis and multiple gene sets for arginine biosynthesis.

## Modules complete in this genome
- Valine/isoleucine biosynthesis, pyruvate => valine / 2-oxobutanoate => isoleucine (M00019)
- Cysteine biosynthesis, serine => cysteine (M00021)
- Shikimate pathway, phosphoenolpyruvate + erythrose-4P => chorismate (M00022)
- Formaldehyde assimilation, ribulose monophosphate pathway (M00345)
- Citrate cycle, first carbon oxidation, oxaloacetate => 2-oxoglutarate (M00010)
- PRPP biosynthesis, ribose-5P => PRPP (M00005)
- Pentose phosphate pathway, non-oxidative phase, fructose-6P => ribose-5P (M00007)
- Methionine biosynthesis, aspartate => homoserine => methionine (M00017)
- Threonine biosynthesis, aspartate => homoserine => threonine (M00018)
- Pentose phosphate pathway, archaea, fructose-6P => ribose-5P (M00580)
- Leucine biosynthesis, 2-oxoisovalerate => 2-oxoisocaproate (M00432)
